De Novo Triacylglycerol Biosynthesis TG(16:0/14:0/18:3(9Z,12Z,15Z)) (SMP0017628, PW018503)

Organism: Homo sapiens
Category: Metabolite Pathway / Metabolic

Description:
A triglyceride (TG, triacylglycerol, TAG, or triacylglyceride) is an ester derived from glycerol and three fatty acids. Triglycerides are the main constituents of body fat in humans and other animals, as well as vegetable fat. They are also present in the blood to enable the bidirectional transference of adipose fat and blood glucose from the liver, and are a major component of human skin oils. (Wikipedia) De novo biosynthesis of triglycerides is also known as the phosphatidic acid pathway, and it is mainly associated with the liver and adipose tissue. All membrane-localized enzymes are coloured dark green in the image. First, dihydroxyacetone phosphate (or glycerone phosphate) from glycolysis is used by the cytosolic enzyme glycerol-3-phosphate dehydrogenase [NAD(+)] to synthesize sn-glycerol 3-phosphate. Second, the mitochondrial outer membrane enzyme glycerol-3-phosphate acyltransferase esterifies an acyl-group to the sn-1 position of sn-glycerol 3-phosphate to form 1-acyl-sn-glycerol 3-phosphate (lysophosphatidic acid or LPA). The next three steps are localized to the endoplasmic reticulum membrane. The enzyme 1-acyl-sn-glycerol-3-phosphate acyltransferase converts LPA into phosphatidic acid (1,2-diacyl-sn-glycerol 3-phosphate) by esterifying an acyl-group to the sn-2 position of the glycerol backbone. Next, magnesium-dependent phosphatidate phosphatase catalyzes the conversion of phosphatidic acid into diacylglycerol. Last, the enzyme diacylglycerol O-acyltransferase synthesizes triacylglycerol from diacylglycerol and a fatty acyl-CoA.

Reactions:
1. NADH + Dihydroxyacetone phosphate + Hydrogen Ion => NAD + Glycerol 3-phosphate; catalysed by Glycerol-3-phosphate dehydrogenase [NAD(+)], cytoplasmic (GPD1)
2. Palmityl-CoA + Glycerol 3-phosphate => Coenzyme A + LPA(16:0/0:0); catalysed by Glycerol-3-phosphate acyltransferase 1, mitochondrial (GPAM)
3. LPA(16:0/0:0) + Tetradecanoyl-CoA => Coenzyme A + PA(16:0/14:0); catalysed by 1-acyl-sn-glycerol-3-phosphate acyltransferase alpha (AGPAT1)
4. Water + PA(16:0/14:0) => DG(16:0/14:0/0:0) + Phosphate; catalysed by Phosphatidate phosphatase LPIN1 (LPIN1)
5. DG(16:0/14:0/0:0) + alpha-Linolenoyl-CoA => Coenzyme A + TG(16:0/14:0/18:3(9Z,12Z,15Z)); catalysed by Diacylglycerol O-acyltransferase 1 (DGAT1)

Linked pathways:
Glycolysis via Dihydroxyacetone phosphate

Proteins:
Glycerol-3-phosphate acyltransferase 1, mitochondrial (GPAM, Q9HCL2); Glycerol-3-phosphate dehydrogenase [NAD(+)], cytoplasmic (GPD1, P21695); 1-acyl-sn-glycerol-3-phosphate acyltransferase alpha (AGPAT1, Q99943); Diacylglycerol O-acyltransferase 1 (DGAT1, O75907); Phosphatidate phosphatase LPIN1 (LPIN1, Q14693)

Metabolites:
Coenzyme A; DG(16:0/14:0/0:0); Dihydroxyacetone phosphate; Glycerol 3-phosphate; Hydrogen Ion; LPA(16:0/0:0); NAD; NADH; PA(16:0/14:0); Palmityl-CoA; Phosphate; TG(16:0/14:0/18:3(9Z,12Z,15Z)); Tetradecanoyl-CoA; Water; alpha-Linolenoyl-CoA

References:
PMID 18238778, PMID 21873652, PMID 16214399, PMID 8944226, PMID 24549054, PMID 7772607, PMID 14702039, PMID 17974005